De Novo Triacylglycerol Biosynthesis TG(a-21:0/a-21:0/16:0) (SMP0110555, PW111598)

Organism: Bos taurus
Category: Metabolic

Description
A triglyceride (TG, triacylglycerol, TAG, or triacylglyceride) is an ester derived from glycerol and three fatty acids. Triglycerides are the main constituents of body fat in humans and other animals, as well as vegetable fat. They are also present in the blood to enable the bidirectional transference of adipose fat and blood glucose from the liver, and are a major component of human skin oils (Wikipedia). De novo biosynthesis of triglycerides is also known as the phosphatidic acid pathway, and it is mainly associated with the liver and adipose tissue. All membrane-localized enzymes are coloured dark green in the image. First, dihydroxyacetone phosphate (or glycerone phosphate) from glycolysis is used by the cytosolic enzyme glycerol-3-phosphate dehydrogenase [NAD(+)] to synthesize sn-glycerol 3-phosphate. Second, the mitochondrial outer membrane enzyme glycerol-3-phosphate acyltransferase esterifies an acyl-group to the sn-1 position of sn-glycerol 3-phosphate to form 1-acyl-sn-glycerol 3-phosphate (lysophosphatidic acid or LPA). The next three steps are localized to the endoplasmic reticulum membrane. The enzyme 1-acyl-sn-glycerol-3-phosphate acyltransferase converts LPA into phosphatidic acid (1,2-diacyl-sn-glycerol 3-phosphate) by esterifying an acyl-group to the sn-2 position of the glycerol backbone. Next, magnesium-dependent phosphatidate phosphatase catalyzes the conversion of phosphatidic acid into diacylglycerol. Last, the enzyme diacylglycerol O-acyltransferase synthesizes triacylglycerol from diacylglycerol and a fatty acyl-CoA.

Reactions and transport
1. NADH + Dihydroxyacetone phosphate + Hydrogen Ion => NAD + Glycerol 3-phosphate; catalysed by Glycerol-3-phosphate dehydrogenase [NAD(+)], cytoplasmic (GPD1)
2. Anteisoheneicosanoyl-CoA + Glycerol 3-phosphate => Coenzyme A + LPA(a-21:0/0:0); catalysed by Dihydroxyacetone phosphate acyltransferase (GNPAT)
3. Transport: LPA(a-21:0/0:0) [Mitochondrial Outer Membrane] => LPA(a-21:0/0:0) [Endoplasmic Reticulum Membrane]
4. Anteisoheneicosanoyl-CoA + LPA(a-21:0/0:0) => Coenzyme A + PA(a-21:0/a-21:0); catalysed by 1-acyl-sn-glycerol-3-phosphate acyltransferase alpha (AGPAT1)
5. Water + PA(a-21:0/a-21:0) => DG(a-21:0/a-21:0/0:0) + Phosphate; catalysed by Lipin 1 (LPIN1)
6. DG(a-21:0/a-21:0/0:0) + Palmityl-CoA => Coenzyme A + TG(a-21:0/a-21:0/16:0); catalysed by Diacylglycerol O-acyltransferase 1 (DGAT1)

Linked pathways
Glycolysis via Dihydroxyacetone phosphate

Proteins
Glycerol-3-phosphate dehydrogenase [NAD(+)], cytoplasmic (GPD1, Q5EA88); Dihydroxyacetone phosphate acyltransferase (GNPAT, A4IF87); Lipin 1 (LPIN1, E1BPE8); Diacylglycerol O-acyltransferase 1 (DGAT1, Q8MK44); 1-acyl-sn-glycerol-3-phosphate acyltransferase alpha (AGPAT1, Q95JH2)

Metabolites
Anteisoheneicosanoyl-CoA; Coenzyme A; DG(a-21:0/a-21:0/0:0); Dihydroxyacetone phosphate; Glycerol 3-phosphate; Hydrogen Ion; LPA(a-21:0/0:0); NAD; NADH; PA(a-21:0/a-21:0); Palmityl-CoA; Phosphate; TG(a-21:0/a-21:0/16:0); Water